Glutamate metabolism in an organism or community that the file does not name
Subsystem of NT5009 (franciscozorrilla/melanie_screen_GEMs), a genome-scale metabolic model of an organism or community that the file does not name. It holds 4 reactions and 5 genes.
The model file names no subsystems; reactions are grouped by the subsystem or pathway that their identifiers have in BiGG, VMH, KEGG or MetaCyc, so a group may be only a fragment of its pathway.

reaction | equation | compartment | EC | gene rule | PMID
Glutamine synthetase | ATP + L-Glutamate + Ammonium -> ADP + L-Glutamine + H+ + Phosphate | cytosol | 6.3.1.2 | CP001107_1_2248 or CP001107_1_609 | -
Glutamate synthase  NADH2 | 2-Oxoglutarate + L-Glutamine + H+ + NADH -> 2 L-Glutamate + NAD+ | cytosol | 1.4.1.14 | CP001107_1_2018 | -
Glutamate dehydrogenase (NADP) | L-Glutamate + H2O + NADP+ <-> 2-Oxoglutarate + H+ + NADPH + Ammonium | cytosol | 1.4.1.4 | CP001107_1_2781 | -
Glutamate synthase (NADPH) | 2-Oxoglutarate + L-Glutamine + H+ + NADPH -> 2 L-Glutamate + NADP+ | cytosol | 1.4.1.13 | CP001107_1_2018 and CP001107_1_2019 | -

Genes: CP001107_1_2248, CP001107_1_609, CP001107_1_2781, CP001107_1_2018, CP001107_1_2019